A KEGG organism pathway
Organism: Alicycliphilus denitrificans BC (Prokaryotes > Bacteria > Betaproteobacteria > Alicycliphilus) (part 2 of 3)
Derived from the reference map by orthology, which does not show that the pathway is active here.

Reaction sequence 15:
Step 6: 2-Polyprenyl-6-methoxyphenol <=> 2-Methoxy-6-all-trans-polyprenyl-1,4-benzoquinol. 2-Polyprenyl-6-methoxyphenol + Prephenate + Acceptor <=> 2-Methoxy-6-all-trans-polyprenyl-1,4-benzoquinol + Phenylpyruvate + CO2 + Reduced acceptor (R13440, EC 1.97.1.15). Catalysed by 2-(all-trans-polyprenyl)phenol 6-hydroxylase (prephenate) UbiU: Alide_3130; 2-(all-trans-polyprenyl)phenol 6-hydroxylase (prephenate) UbiV: Alide_3131.
Step 7: 2-Methoxy-6-all-trans-polyprenyl-1,4-benzoquinol <=> 5-Methoxy-2-methyl-3-(all-trans-polyprenyl)benzene-1,4-diol. S-Adenosyl-L-methionine + 2-Methoxy-6-all-trans-polyprenyl-1,4-benzoquinol <=> S-Adenosyl-L-homocysteine + 5-Methoxy-2-methyl-3-(all-trans-polyprenyl)benzene-1,4-diol (R09737, EC 2.1.1.201). Catalysed by demethylmenaquinone methyltransferase / 2-methoxy-6-polyprenyl-1,4-benzoquinol methylase: Alide_0953.
Step 8: 5-Methoxy-2-methyl-3-(all-trans-polyprenyl)benzene-1,4-diol <=> 3-Demethylubiquinol. 5-Methoxy-2-methyl-3-(all-trans-polyprenyl)benzene-1,4-diol + Prephenate + Acceptor <=> 3-Demethylubiquinol + Phenylpyruvate + CO2 + Reduced acceptor (R13441, EC 1.97.1.15). Catalysed by 2-(all-trans-polyprenyl)phenol 6-hydroxylase (prephenate) UbiU: Alide_3130; 2-(all-trans-polyprenyl)phenol 6-hydroxylase (prephenate) UbiV: Alide_3131.
Step 9: 3-Demethylubiquinol <=> Ubiquinol. S-Adenosyl-L-methionine + 3-Demethylubiquinol <=> S-Adenosyl-L-homocysteine + Ubiquinol (R12657, EC 2.1.1.64). Catalysed by 2-polyprenyl-6-hydroxyphenyl methylase / 3-demethylubiquinone-9 3-methyltransferase: Alide_1857.

Reaction sequence 16 (genes listed for only part of it):
Step 1: Ammonia <=> L-Glutamine. ATP + L-Glutamate + Ammonia <=> ADP + Orthophosphate + L-Glutamine (R00253, EC 6.3.1.2). Catalysed by glutamine synthetase: Alide_3018.
Step 2: L-Glutamine <=> Carbamoyl phosphate. 2 ATP + L-Glutamine + HCO3- + H2O <=> 2 ADP + Orthophosphate + L-Glutamate + Carbamoyl phosphate (R00575, EC 6.3.5.5). Catalysed by carbamoyl-phosphate synthase large subunit: Alide_2504; carbamoyl-phosphate synthase small subunit: Alide_2505.
Step 3: Carbamoyl phosphate <=> L-Citrulline. Carbamoyl phosphate + L-Ornithine <=> Orthophosphate + L-Citrulline (R01398, EC 2.1.3.3). Catalysed by ornithine carbamoyltransferase: Alide_1389.
Step 4: L-Citrulline <=> N-(L-Arginino)succinate. ATP + L-Citrulline + L-Aspartate <=> AMP + Diphosphate + N-(L-Arginino)succinate (R01954, EC 6.3.4.5). Catalysed by argininosuccinate synthase: Alide_1506.
Step 5: N-(L-Arginino)succinate <=> L-Arginine. N-(L-Arginino)succinate <=> Fumarate + L-Arginine (R01086, EC 4.3.2.1). Catalysed by argininosuccinate lyase: Alide_3223.
Step 6: L-Arginine <=> CO2 + Ammonia. Reaction R13308. No gene is listed for this step.

Reaction sequence 17 (genes listed for only part of it):
Step 1: L-Valine <=> 3-Methyl-2-oxobutanoic acid. Reaction R01214 (Alide_0297), as in step 5 of reaction sequence 1.
Step 2: 3-Methyl-2-oxobutanoic acid <=> 2-Dehydropantoate. 5,10-Methylenetetrahydrofolate + 3-Methyl-2-oxobutanoic acid + H2O <=> Tetrahydrofolate + 2-Dehydropantoate (R01226, EC 2.1.2.11). Catalysed by 3-methyl-2-oxobutanoate hydroxymethyltransferase: Alide_3426.
Step 3: 2-Dehydropantoate <=> (R)-Pantoate. (R)-Pantoate + NADP+ <=> 2-Dehydropantoate + NADPH + H+ (R02472, EC 1.1.1.169). Catalysed by 2-dehydropantoate 2-reductase: Alide_1328.
Step 4: New starting compound: L-Aspartate <=> beta-Alanine. Reaction R00489. No gene is listed for this step.
Step 5: (R)-Pantoate + beta-Alanine <=> Pantothenate. ATP + (R)-Pantoate + beta-Alanine <=> AMP + Diphosphate + Pantothenate (R02473, EC 6.3.2.1). Catalysed by pantoate--beta-alanine ligase: Alide_3427.

Reaction sequence 18 (genes listed for only part of it):
Step 1: Dimethylallyl diphosphate + Isopentenyl diphosphate <=> Geranyl diphosphate. Dimethylallyl diphosphate + Isopentenyl diphosphate <=> Diphosphate + Geranyl diphosphate (R01658, EC 2.5.1.1). Catalysed by farnesyl diphosphate synthase: Alide_1115.
Step 2: Geranyl diphosphate + Isopentenyl diphosphate <=> trans,trans-Farnesyl diphosphate. Geranyl diphosphate + Isopentenyl diphosphate <=> Diphosphate + trans,trans-Farnesyl diphosphate (R02003, EC 2.5.1.10). Catalysed by farnesyl diphosphate synthase: Alide_1115.
Step 3: trans,trans-Farnesyl diphosphate + Isopentenyl diphosphate <=> Geranylgeranyl diphosphate. Reaction R02061. No gene is listed for this step.

Further reactions:
- 3-Oxo-OPC8-CoA <=> OPC6-CoA. OPC6-CoA + Acetyl-CoA <=> CoA + 3-Oxo-OPC8-CoA (R07891, EC 2.3.1.16). Catalysed by acetyl-CoA acyltransferase: Alide_0140, Alide_0678.
- 3-Oxo-OPC6-CoA <=> OPC4-CoA. OPC4-CoA + Acetyl-CoA <=> CoA + 3-Oxo-OPC6-CoA (R07895, EC 2.3.1.16). Catalysed by acetyl-CoA acyltransferase: Alide_0140, Alide_0678.
- 3-Oxo-OPC4-CoA <=> (+)-7-Isojasmonic acid CoA. (+)-7-Isojasmonic acid CoA + Acetyl-CoA <=> CoA + 3-Oxo-OPC4-CoA (R07899, EC 2.3.1.16). Catalysed by acetyl-CoA acyltransferase: Alide_0140, Alide_0678.
- Geranylgeranyl diphosphate <=> Prephytoene diphosphate. 2 Geranylgeranyl diphosphate <=> Diphosphate + Prephytoene diphosphate (R02065, EC 2.5.1.32). Catalysed by 15-cis-phytoene synthase: Alide_2993.
- Prephytoene diphosphate <=> 15-cis-Phytoene. Prephytoene diphosphate <=> Diphosphate + 15-cis-Phytoene (R04218, EC 2.5.1.32). Catalysed by 15-cis-phytoene synthase: Alide_2993.
- Acetyl-CoA <=> Acetoacetyl-CoA. 2 Acetyl-CoA <=> CoA + Acetoacetyl-CoA (R00238, EC 2.3.1.16, 2.3.1.9). Catalysed by acetyl-CoA C-acetyltransferase: Alide_0168, Alide_1564, Alide_1599, Alide_2185, Alide_2262, Alide_2635, Alide_2705, Alide_2936, Alide_3281, Alide_3761, Alide_3830, Alide_3913; acetyl-CoA acyltransferase: Alide_0140, Alide_0678.
- (S)-3-Hydroxy-3-methylglutaryl-CoA <=> (R)-Mevalonate. (R)-Mevalonate + CoA + 2 NAD+ <=> (S)-3-Hydroxy-3-methylglutaryl-CoA + 2 NADH + 2 H+ (R02081, EC 1.1.1.88). Catalysed by hydroxymethylglutaryl-CoA reductase: Alide_3812.
- trans-Anhydromevalonate 5-phosphate <=> Isopentenyl phosphate. trans-Anhydromevalonate 5-phosphate <=> Isopentenyl phosphate + CO2 (R12895, EC 4.1.1.126). Catalysed by flavin prenyltransferase: Alide_3134.
- 1,4-Dihydroxy-2-naphthoyl-CoA <=> 1,4-Dihydroxy-2-naphthoate. 1,4-Dihydroxy-2-naphthoyl-CoA + H2O <=> 1,4-Dihydroxy-2-naphthoate + CoA (R07262, EC 3.1.2.28). Catalysed by 1,4-dihydroxy-2-naphthoyl-CoA hydrolase: Alide_0078.
- 2-Phosphoglycolate <=> Glycolate. 2-Phosphoglycolate + H2O <=> Glycolate + Orthophosphate (R01334, EC 3.1.3.18). Catalysed by phosphoglycolate phosphatase: Alide_3194, Alide_4054.
- Glycolate + Oxygen <=> Glyoxylate + Hydrogen peroxide (R00475, EC 1.1.3.15). Catalysed by glycolate dehydrogenase FAD-linked subunit: Alide_0498; glycolate dehydrogenase FAD-binding subunit: Alide_0284; glycolate dehydrogenase iron-sulfur subunit: Alide_0286.
- Hydrogen peroxide <=> Oxygen. 2 Hydrogen peroxide <=> Oxygen + 2 H2O (R00009, EC 1.11.1.6). Catalysed by catalase: Alide_2804.
- Glyoxylate + L-Glutamate <=> 2-Oxoglutarate + Glycine. Glycine + 2-Oxoglutarate <=> Glyoxylate + L-Glutamate (R00372, EC 2.6.1.-). Catalysed by 2-aminoadipate transaminase: Alide_3236, Alide_3894.
- Glycine <=> L-Serine. 5,10-Methylenetetrahydrofolate + Glycine + H2O <=> Tetrahydrofolate + L-Serine (R00945, EC 2.1.2.1). Catalysed by glycine hydroxymethyltransferase: Alide_1929.
- Hydroxypyruvate <=> D-Glycerate. D-Glycerate + NAD+ <=> Hydroxypyruvate + NADH + H+ (R01388, EC 1.1.1.29, 1.1.1.81). Catalysed by glycerate dehydrogenase: Alide_0994, Alide_2376; glyoxylate/hydroxypyruvate/2-ketogluconate reductase: Alide_1537; glyoxylate/hydroxypyruvate reductase: Alide_3796.
- Hydroxypyruvate <=> D-Glycerate. D-Glycerate + NADP+ <=> Hydroxypyruvate + NADPH + H+ (R01392, EC 1.1.1.79, 1.1.1.81). Catalysed by glyoxylate/hydroxypyruvate/2-ketogluconate reductase: Alide_1537; glyoxylate/hydroxypyruvate reductase: Alide_3796.
- Glycine <=> Ammonia. Glycine + Tetrahydrofolate + NAD+ <=> 5,10-Methylenetetrahydrofolate + Ammonia + CO2 + NADH + H+ (R01221, EC 1.4.1.27). Catalysed by glycine cleavage system P protein (glycine dehydrogenase): Alide_2349; dihydrolipoyl dehydrogenase: Alide_0631, Alide_2228, Alide_2406, Alide_2668; glycine cleavage system T protein (aminomethyltransferase): Alide_2347; glycine cleavage system H protein: Alide_2348.
- 1,4-Dihydroxy-2-naphthoate + all-trans-Polyprenyl diphosphate <=> Demethylmenaquinol. all-trans-Polyprenyl diphosphate + 1,4-Dihydroxy-2-naphthoate <=> Demethylmenaquinol + Diphosphate + CO2 (R10757, EC 2.5.1.74). Catalysed by 1,4-dihydroxy-2-naphthoate polyprenyltransferase: Alide_1190.
- Demethylmenaquinol <=> Menaquinol. Demethylmenaquinol + S-Adenosyl-L-methionine <=> Menaquinol + S-Adenosyl-L-homocysteine (R09736, EC 2.1.1.163). Catalysed by demethylmenaquinone methyltransferase / 2-methoxy-6-polyprenyl-1,4-benzoquinol methylase: Alide_0953.
- 5-Methoxy-2-methyl-3-(all-trans-polyprenyl)benzene-1,4-diol <=> 3-Demethylubiquinol. 5-Methoxy-2-methyl-3-(all-trans-polyprenyl)benzene-1,4-diol + Reduced acceptor + Oxygen <=> 3-Demethylubiquinol + Acceptor + H2O (R12067, EC 1.14.99.60). Catalysed by 3-demethoxyubiquinol 3-hydroxylase: Alide_0806.
- D-Fructose 6-phosphate <=> D-Mannose 6-phosphate. D-Mannose 6-phosphate <=> D-Fructose 6-phosphate (R00772, EC 5.3.1.8). Catalysed by mannose-1-phosphate guanylyltransferase / mannose-6-phosphate isomerase: Alide_0735.
- D-Mannose 6-phosphate <=> D-Mannose 1-phosphate (R01818, EC 5.4.2.8). Catalysed by phosphomannomutase: Alide_2592.
- D-Mannose 1-phosphate <=> GDP-mannose. GTP + D-Mannose 1-phosphate <=> Diphosphate + GDP-mannose (R00885, EC 2.7.7.13). Catalysed by mannose-1-phosphate guanylyltransferase / mannose-6-phosphate isomerase: Alide_0735.
- Uroporphyrinogen III <=> Precorrin 2. 2 S-Adenosyl-L-methionine + Uroporphyrinogen III <=> 2 S-Adenosyl-L-homocysteine + Precorrin 2 (R03194, EC 2.1.1.107). Catalysed by uroporphyrin-III C-methyltransferase: Alide_2163, Alide_2397; uroporphyrin-III C-methyltransferase: Alide_2813.
- Anthraniloyl-CoA <=> 2-Methylquinolin-4-ol. Anthraniloyl-CoA + 2 Malonyl-CoA <=> 2-Methylquinolin-4-ol + 3 CO2 + 3 CoA (R12049, EC 2.3.1.-). Catalysed by acyl carrier protein: Alide_0766, Alide_3183.
- Indoleglycerol phosphate <=> Indole. Indoleglycerol phosphate <=> Indole + D-Glyceraldehyde 3-phosphate (R02340, EC 4.2.1.20). Catalysed by tryptophan synthase alpha chain: Alide_3148; tryptophan synthase beta chain: Alide_2562, Alide_3147.
- L-Methionine <=> S-Adenosyl-L-methionine. Orthophosphate + Diphosphate + S-Adenosyl-L-methionine <=> ATP + L-Methionine + H2O (R00177, EC 2.5.1.6). Catalysed by S-adenosylmethionine synthetase: Alide_0821.
- Prephenate <=> L-Arogenate. Oxaloacetate + L-Arogenate <=> L-Aspartate + Prephenate (R01731, EC 2.6.1.57). Catalysed by aromatic-amino-acid transaminase: Alide_2205.
- Siroheme <=> 12,18-Didecarboxysiroheme. Siroheme <=> 12,18-Didecarboxysiroheme + 2 CO2 (R12000, EC 4.1.1.111). Catalysed by siroheme decarboxylase: Alide_2158, Alide_2159.
- L-Arogenate <=> L-Phenylalanine. L-Arogenate <=> L-Phenylalanine + H2O + CO2 (R00691, EC 4.2.1.51). Catalysed by chorismate mutase / prephenate dehydratase: Alide_1853.
- L-Glutamate + L-Cysteine => gamma-L-Glutamyl-L-cysteine. ATP + L-Glutamate + L-Cysteine <=> ADP + Orthophosphate + gamma-L-Glutamyl-L-cysteine (R00894, EC 6.3.2.2). Catalysed by glutamate---cysteine ligase: Alide_2008, Alide_4101.
- L-Histidine => Hercynine. L-Histidine + 3 S-Adenosyl-L-methionine + H+ <=> Hercynine + 3 S-Adenosyl-L-homocysteine (R01169, EC 2.1.1.44). Catalysed by L-histidine Nalpha-methyltransferase: Alide_2608.
- trans,trans-Farnesyl diphosphate <=> di-trans,poly-cis-Undecaprenyl diphosphate. trans,trans-Farnesyl diphosphate + 8 Isopentenyl diphosphate <=> di-trans,poly-cis-Undecaprenyl diphosphate + 8 Diphosphate (R06447, EC 2.5.1.31). Catalysed by undecaprenyl diphosphate synthase: Alide_1468.
- trans,trans-Farnesyl diphosphate <=> all-trans-Octaprenyl diphosphate. trans,trans-Farnesyl diphosphate + 5 Isopentenyl diphosphate <=> all-trans-Octaprenyl diphosphate + 5 Diphosphate (R09248, EC 2.5.1.90). Catalysed by octaprenyl-diphosphate synthase: Alide_0925.
- S-Farnesyl protein <=> Protein C-terminal S-farnesyl-L-cysteine. S-Farnesyl protein + H2O <=> Protein C-terminal S-farnesyl-L-cysteine + Peptide (R09845, EC 3.4.24.84). Catalysed by STE24 endopeptidase: Alide_1213.
- Acyl-carrier protein + Malonyl-CoA <=> Malonyl-[acyl-carrier protein]. Malonyl-CoA + Acyl-carrier protein <=> CoA + Malonyl-[acyl-carrier protein] (R01626, EC 2.3.1.39). Catalysed by [acyl-carrier-protein] S-malonyltransferase: Alide_3185.
- Acetyl-CoA <=> Malonyl-CoA. ATP + Acetyl-CoA + HCO3- <=> ADP + Orthophosphate + Malonyl-CoA (R00742, EC 6.4.1.2). Catalysed by acetyl-CoA carboxylase, biotin carboxylase subunit: Alide_1008, Alide_3667, Alide_4311; acetyl-CoA carboxylase carboxyl transferase subunit alpha: Alide_2121; acetyl-CoA carboxylase carboxyl transferase subunit beta: Alide_3149; acetyl-CoA carboxylase biotin carboxyl carrier protein: Alide_1003, Alide_1007, Alide_3668, Alide_4312; acetyl-CoA/propionyl-CoA/long-chain acyl-CoA carboxylase, biotin carboxylase, biotin carboxyl carrier protein: Alide_1634.
- Acetaldehyde <=> Acetate. Acetaldehyde + NAD+ + H2O <=> Acetate + NADH + H+ (R00710, EC 1.2.1.3). Catalysed by aldehyde dehydrogenase (NAD+): Alide_1746, Alide_2913, Alide_2947.
- Acetate <=> Acetyl-CoA. ATP + Acetate + CoA <=> AMP + Diphosphate + Acetyl-CoA (R00235, EC 6.2.1.1). Catalysed by acetyl-CoA synthetase: Alide_1147, Alide_2935, Alide_4206, Alide_4322.
- Propanoyl-CoA + Acetyl-CoA <=> 2-Methylacetoacetyl-CoA. Propanoyl-CoA + Acetyl-CoA <=> CoA + 2-Methylacetoacetyl-CoA (R00927, EC 2.3.1.16). Catalysed by acetyl-CoA acyltransferase: Alide_0140, Alide_0678.
- Acetaldehyde <=> Acetate. Acetaldehyde + NADP+ + H2O <=> Acetate + NADPH + H+ (R00711, EC 1.2.1.-). Catalysed by aldehyde dehydrogenase: Alide_4113.
- Malonyl-CoA <=> Dodecanoyl-[acyl-carrier protein]. Malonyl-CoA + Acetyl-CoA <=> Dodecanoyl-[acyl-carrier protein] (R11671). Catalysed by 3-oxoacyl-[acyl-carrier protein] reductase: Alide_1161, Alide_1814, Alide_2937, Alide_3184, Alide_3302, Alide_3455, Alide_3697, Alide_4196; enoyl-[acyl-carrier protein] reductase I: Alide_2682; [acyl-carrier-protein] S-malonyltransferase: Alide_3185.
- L-Aspartate <=> Oxaloacetate. L-Aspartate + 2-Oxoglutarate <=> Oxaloacetate + L-Glutamate (R00355, EC 2.6.1.1). Catalysed by aspartate aminotransferase: Alide_0996, Alide_1731.
- Pyruvate <=> Phosphoenolpyruvate. ATP + Pyruvate + H2O <=> AMP + Phosphoenolpyruvate + Orthophosphate (R00199, EC 2.7.9.2). Catalysed by pyruvate, water dikinase: Alide_2797.
- Pyruvate <=> Phosphoenolpyruvate. ATP + Pyruvate <=> ADP + Phosphoenolpyruvate (R00200, EC 2.7.1.40). Catalysed by pyruvate kinase: Alide_4159.
- Pyruvate <=> Acetyl-CoA. Pyruvate + CoA + NAD+ <=> Acetyl-CoA + CO2 + NADH + H+ (R00209, EC 1.2.1.104). Catalysed by pyruvate dehydrogenase E1 component: Alide_2039, Alide_2226; dihydrolipoyl dehydrogenase: Alide_0631, Alide_2228, Alide_2406, Alide_2668; pyruvate dehydrogenase E2 component (dihydrolipoyllysine-residue acetyltransferase): Alide_2227, Alide_2407.
- Oxaloacetate <=> Phosphoenolpyruvate. GTP + Oxaloacetate <=> GDP + Phosphoenolpyruvate + CO2 (R00431, EC 4.1.1.32). Catalysed by phosphoenolpyruvate carboxykinase (GTP): Alide_0112.
- Oxaloacetate <=> Phosphoenolpyruvate. ITP + Oxaloacetate <=> IDP + Phosphoenolpyruvate + CO2 (R00726, EC 4.1.1.32). Catalysed by phosphoenolpyruvate carboxykinase (GTP): Alide_0112.
- 4-Coumarate <=> 4-Hydroxystyrene. 4-Coumarate <=> 4-Hydroxystyrene + CO2 (R02952, EC 4.1.1.102). Catalysed by flavin prenyltransferase: Alide_3134.
- (S)-4-Hydroxymandelate <=> 4-Hydroxyphenylglyoxylate. (S)-4-Hydroxymandelate + Oxygen <=> 4-Hydroxyphenylglyoxylate + Hydrogen peroxide (R06633, EC 1.1.3.46). Catalysed by 4-hydroxymandelate oxidase: Alide_0615.
- L-Tyrosine <=> 3-(4-Hydroxyphenyl)pyruvate. L-Tyrosine + 2-Oxoglutarate <=> 3-(4-Hydroxyphenyl)pyruvate + L-Glutamate (R00734, EC 2.6.1.1, 2.6.1.57, 2.6.1.9). Catalysed by aspartate aminotransferase: Alide_0996, Alide_1731; histidinol-phosphate aminotransferase: Alide_0877, Alide_1209, Alide_3245; aromatic-amino-acid transaminase: Alide_2205.
- Dimethylallyl diphosphate <=> tRNA containing 6-isopentenyladenosine. Dimethylallyl diphosphate + tRNA adenine <=> Diphosphate + tRNA containing 6-isopentenyladenosine (R01122, EC 2.5.1.75). Catalysed by tRNA dimethylallyltransferase: Alide_1355.
- Dimethylallyl diphosphate <=> 1-Hydroxy-2-methyl-2-butenyl 4-diphosphate. Dimethylallyl diphosphate + 2 Oxidized ferredoxin + H2O <=> 1-Hydroxy-2-methyl-2-butenyl 4-diphosphate + 2 Reduced ferredoxin + 2 H+ (R08210, EC 1.17.7.4). Catalysed by 4-hydroxy-3-methylbut-2-en-1-yl diphosphate reductase: Alide_3363.
- Isochorismate <=> Salicylate. Isochorismate <=> Salicylate + Pyruvate (R06602, EC 4.2.99.21). Catalysed by isochorismate pyruvate lyase: Alide_4050.
- Diacetyl <=> (S)-Acetoin. Diacetyl + NADH + H+ <=> (S)-Acetoin + NAD+ (R09078, EC 1.1.1.304). Catalysed by meso-butanediol dehydrogenase / (S,S)-butanediol dehydrogenase / diacetyl reductase: Alide_3301.
- L-Valine <=> 3-Methyl-2-oxobutanoic acid. L-Valine + Pyruvate <=> 3-Methyl-2-oxobutanoic acid + L-Alanine (R01215, EC 2.6.1.66). Catalysed by alanine-synthesizing transaminase: Alide_3273.
- 2-Oxoglutarate <=> Succinyl-CoA. 2-Oxoglutarate + CoA + NAD+ <=> Succinyl-CoA + CO2 + NADH + H+ (R08549, EC 1.2.1.105). Catalysed by 2-oxoglutarate dehydrogenase E1 component: Alide_2670; dihydrolipoyl dehydrogenase: Alide_0631, Alide_2228, Alide_2406, Alide_2668; 2-oxoglutarate dehydrogenase E2 component (dihydrolipoamide succinyltransferase): Alide_2669.
- L-Glutamate <=> 2-Oxoglutarate. 2 L-Glutamate + NADP+ <=> L-Glutamine + 2-Oxoglutarate + NADPH + H+ (R00114, EC 1.4.1.13). Catalysed by glutamate synthase (NADPH) large chain: Alide_0854; glutamate synthase (NADPH) small chain: Alide_0855.
- L-Glutamate <=> L-Glutamyl 5-phosphate. ATP + L-Glutamate <=> ADP + L-Glutamyl 5-phosphate (R00239, EC 2.7.2.11). Catalysed by glutamate 5-kinase: Alide_0929.
- L-Glutamate <=> N-Acetyl-L-glutamate. Acetyl-CoA + L-Glutamate <=> CoA + N-Acetyl-L-glutamate (R00259, EC 2.3.1.1). Catalysed by glutamate N-acetyltransferase / amino-acid N-acetyltransferase: Alide_0910; amino-acid N-acetyltransferase: Alide_2431.
- N-Acetyl-L-glutamate <=> N-Acetyl-L-glutamate 5-phosphate. ATP + N-Acetyl-L-glutamate <=> ADP + N-Acetyl-L-glutamate 5-phosphate (R02649, EC 2.7.2.8). Catalysed by acetylglutamate kinase: Alide_0672.
- Uroporphyrinogen I <=> Coproporphyrinogen I. Uroporphyrinogen I <=> Coproporphyrinogen I + 4 CO2 (R04972, EC 4.1.1.37). Catalysed by uroporphyrinogen decarboxylase: Alide_1411, Alide_3911.
- Heme <=> Heme O. Heme + H2O + trans,trans-Farnesyl diphosphate <=> Heme O + Diphosphate (R07411, EC 2.5.1.141). Catalysed by heme o synthase: Alide_3478, Alide_3610.
- Heme O <=> Heme A. Heme O + H2O + 2 Acceptor <=> Heme A + 2 Reduced acceptor (R07412, EC 1.17.99.9). Catalysed by heme a synthase: Alide_3479, Alide_3606.
- 3-Phospho-D-glycerate <=> 3-Phospho-D-glyceroyl phosphate. ATP + 3-Phospho-D-glycerate <=> ADP + 3-Phospho-D-glyceroyl phosphate (R01512, EC 2.7.2.3). Catalysed by phosphoglycerate kinase: Alide_4275.
- 3-Phospho-D-glycerate <=> 3-Phosphonooxypyruvate. 3-Phospho-D-glycerate + NAD+ <=> 3-Phosphonooxypyruvate + NADH + H+ (R01513, EC 1.1.1.95). Catalysed by D-3-phosphoglycerate dehydrogenase / 2-oxoglutarate reductase: Alide_0349, Alide_0949, Alide_2176.
- L-Serine <=> Pyruvate. L-Serine <=> Pyruvate + Ammonia (R00220, EC 4.3.1.17, 4.3.1.19). Catalysed by L-serine dehydratase: Alide_0131; threonine dehydratase: Alide_0114, Alide_0804, Alide_3896.
- L-Serine <=> O-Phospho-L-serine. O-Phospho-L-serine + H2O <=> L-Serine + Orthophosphate (R00582, EC 3.1.3.3). Catalysed by phosphoserine phosphatase: Alide_1306.
- O-Phospho-L-serine <=> 3-Phosphonooxypyruvate. O-Phospho-L-serine + 2-Oxoglutarate <=> 3-Phosphonooxypyruvate + L-Glutamate (R04173, EC 2.6.1.52). Catalysed by phosphoserine aminotransferase: Alide_1854.
- L-Cystathionine <=> L-Homocysteine. L-Cystathionine + H2O <=> L-Homocysteine + Ammonia + Pyruvate (R01286, EC 4.4.1.13). Catalysed by cysteine-S-conjugate beta-lyase: Alide_2546.
- L-Homocysteine <=> L-Methionine. 5-Methyltetrahydrofolate + L-Homocysteine <=> Tetrahydrofolate + L-Methionine (R00946, EC 2.1.1.13). Catalysed by 5-methyltetrahydrofolate--homocysteine methyltransferase: Alide_0117, Alide_0204.
- 2-(2'-Methylthio)ethylmalic acid <=> 3-(2'-Methylthio)ethylmalic acid (R08620, EC 4.2.1.170). Catalysed by 3-isopropylmalate/(R)-2-methylmalate dehydratase large subunit: Alide_0389, Alide_3139, Alide_3369, Alide_3499.
- 2-Oxo-5-methylthiopentanoic acid <=> Homomethionine. 2-Oxo-5-methylthiopentanoic acid + L-Amino acid <=> Homomethionine + 2-Oxo acid (R08622, EC 2.6.1.-). Catalysed by branched-chain amino acid aminotransferase: Alide_0297.
- L-Homocysteine <=> L-Methionine. 5-Methyltetrahydropteroyltri-L-glutamate + L-Homocysteine <=> Tetrahydropteroyltri-L-glutamate + L-Methionine (R04405, EC 2.1.1.14). Catalysed by 5-methyltetrahydropteroyltriglutamate--homocysteine methyltransferase: Alide_1896.
- D-Glycerate <=> 2-Phospho-D-glycerate. D-Glycerate + ATP <=> 2-Phospho-D-glycerate + ADP (R08572, EC 2.7.1.165). Catalysed by glycerate 2-kinase: Alide_3101.
- 2-Phospho-D-glycerate <=> Phosphoenolpyruvate. 2-Phospho-D-glycerate <=> Phosphoenolpyruvate + H2O (R00658, EC 4.2.1.11). Catalysed by enolase 1/2/3: Alide_1091.
- 2-Phospho-D-glycerate <=> 3-Phospho-D-glycerate (R01518, EC 5.4.2.11). Catalysed by 2,3-bisphosphoglycerate-dependent phosphoglycerate mutase: Alide_3438; 2,3-bisphosphoglycerate-dependent phosphoglycerate mutase: Alide_0589.
- Ammonia <=> L-Glutamine. L-Glutamine + H2O <=> L-Glutamate + Ammonia (R00256, EC 3.5.1.2, 6.3.5.5). Catalysed by glutaminase: Alide_1880; carbamoyl-phosphate synthase large subunit: Alide_2504; carbamoyl-phosphate synthase small subunit: Alide_2505.
- L-Proline <=> (S)-1-Pyrroline-5-carboxylate. L-Proline + NAD+ <=> (S)-1-Pyrroline-5-carboxylate + NADH + H+ (R01248, EC 1.5.1.2). Catalysed by pyrroline-5-carboxylate reductase: Alide_3977.
- L-Proline <=> (S)-1-Pyrroline-5-carboxylate. L-Proline + NADP+ <=> (S)-1-Pyrroline-5-carboxylate + NADPH + H+ (R01251, EC 1.5.1.2). Catalysed by pyrroline-5-carboxylate reductase: Alide_3977.
- L-Proline <=> (S)-1-Pyrroline-5-carboxylate. L-Proline + Quinone <=> (S)-1-Pyrroline-5-carboxylate + Hydroquinone (R01253, EC 1.5.5.2). Catalysed by RHH-type transcriptional regulator, proline utilization regulon repressor / proline dehydrogenase / delta 1-pyrroline-5-carboxylate dehydrogenase: Alide_1775.
- ATP + Glycerol <=> ADP + sn-Glycerol 3-phosphate (R00847, EC 2.7.1.30). Catalysed by glycerol kinase: Alide_3976.
- Links D-Glyceraldehyde and D-Glycerate. D-Glyceraldehyde + NAD+ + H2O <=> D-Glycerate + NADH + H+ (R01752, EC 1.2.1.3). Catalysed by aldehyde dehydrogenase (NAD+): Alide_1746, Alide_2913, Alide_2947.
- Links Triacylglycerol and 1,2-Diacyl-sn-glycerol. Triacylglycerol + H2O <=> 1,2-Diacyl-sn-glycerol + Fatty acid (R02250, EC 3.1.1.3). Catalysed by triacylglycerol lipase: Alide_0619.
- CDP-diacylglycerol <=> Phosphatidylserine. CDP-diacylglycerol + L-Serine <=> CMP + Phosphatidylserine (R01800, EC 2.7.8.8). Catalysed by CDP-diacylglycerol---serine O-phosphatidyltransferase: Alide_0095, Alide_1764.
- Phosphatidylserine <=> Phosphatidylethanolamine. Phosphatidylserine <=> Phosphatidylethanolamine + CO2 (R02055, EC 4.1.1.65). Catalysed by phosphatidylserine decarboxylase: Alide_1844.
- Phosphatidate <=> CDP-diacylglycerol. CTP + Phosphatidate <=> Diphosphate + CDP-diacylglycerol (R01799, EC 2.7.7.41). Catalysed by phosphatidate cytidylyltransferase: Alide_1469.
- Phosphatidate <=> 1-Acyl-sn-glycerol 3-phosphate. Phosphatidate + CoA <=> 1-Acyl-sn-glycerol 3-phosphate + Acyl-CoA (R02241, EC 2.3.1.51). Catalysed by 1-acyl-sn-glycerol-3-phosphate acyltransferase: Alide_0635, Alide_3623.

The pathway described above: Biosynthesis of secondary metabolites - Alicycliphilus denitrificans BC
KEGG pathway adn01110
